C_acetobutylicum (DriesClose/Validation-PaRMMoSaHN): pyruvate fermentation to isobutanol (engineered)
Organism: an organism or community that the file does not name
36 reactions and 15 genes.

- NAD + Ethanol ⇌ H+ + NADH + Acetaldehyde in the cytosol. Ethanol:NAD+ oxidoreductase (EC 1.1.1.1), encoded by BCPNCO_17245 or BCPNCO_19285 or BCPNCO_19935. KEGG R00754; MetaNetX MNXR95725.
- NAD + Glycerol ⇌ H+ + NADH + D-Glyceraldehyde in the cytosol. Glycerol:NAD+ oxidoreductase (EC 1.1.1.1), encoded by BCPNCO_10105 or BCPNCO_17245 or BCPNCO_19285 or BCPNCO_19935. KEGG R01036; MetaNetX MNXR95709.
- NAD + Retinol ⇌ H+ + NADH + Retinal in the cytosol. Retinol:NAD+ oxidoreductase (EC 1.1.1.1), encoded by BCPNCO_17050 or BCPNCO_17245 or BCPNCO_19285 or BCPNCO_19935. KEGG R02124; MetaNetX MNXR103439.
- H+ + NADH + Propanal ⇌ NAD + Optal in the cytosol. Propane-1,3-diol:NAD+ 1-oxidoreductase (EC 1.1.1.1), encoded by BCPNCO_16855 or BCPNCO_16860 or BCPNCO_17245 or BCPNCO_19285 or BCPNCO_19415 or BCPNCO_19935. KEGG R02377; MetaNetX MNXR95727.
- NAD + 2-phenylethanol ⇌ H+ + NADH + alpha-Tolualdehyde in the cytosol. Phenylethylalcohol:NAD+ oxidoreductase (EC 1.1.1.1), encoded by BCPNCO_17245 or BCPNCO_19285 or BCPNCO_19935. KEGG R02611; MetaNetX MNXR95722.
- NAD + Tyrosol ⇌ H+ + NADH + 4-Hydroxyphenylacetaldehyde in the cytosol. 4-Hydroxyphenylethanol:NAD+ oxidoreductase (EC 1.1.1.1), encoded by BCPNCO_17245 or BCPNCO_19285 or BCPNCO_19935. KEGG R04304; MetaNetX MNXR108795.
- NAD + 5beta-Cholestane-3alpha,7alpha,26-triol ⇌ H+ + NADH + 3alpha,7alpha-Dihydroxy-5beta-cholestan-26-al in the cytosol. rxn03282 (EC 1.1.1.1), encoded by BCPNCO_17245 or BCPNCO_19285 or BCPNCO_19935. KEGG R04805; MetaNetX MNXR109129.
- NAD + 3,4-Dihydroxyphenylethyleneglycol ⇌ H+ + NADH + 3,4-Dihydroxymandelaldehyde in the cytosol. 3,4-Dihydroxyphenylethyleneglycol:NAD+ oxidoreductase (EC 1.1.1.1), encoded by BCPNCO_17245 or BCPNCO_19285 or BCPNCO_19935. KEGG R04880; MetaNetX MNXR94833.
- NAD + Isoamyl alcohol ⇌ H+ + NADH + 3-Methylbutanal in the cytosol. 3-Methylbutanol:NAD(P) oxidoreductase (EC 1.1.1.1), encoded by BCPNCO_17245 or BCPNCO_19285 or BCPNCO_19935. MetaNetX MNXR95720.
- NAD + 1-Naphthalenemethanol ⇌ H+ + NADH + 1-Naphthaldehyde in the cytosol. 1-hydroxymethylnaphthalene:NAD+ oxidoreductase (EC 1.1.1.1), encoded by BCPNCO_17245 or BCPNCO_19285 or BCPNCO_19935. KEGG R06917; MetaNetX MNXR110642.
- NAD + (2-Naphthyl)methanol ⇌ H+ + NADH + 2-Naphthaldehyde in the cytosol. (2-naphthyl)methanol:NAD+ oxidoreductase (EC 1.1.1.1), encoded by BCPNCO_17245 or BCPNCO_19285 or BCPNCO_19935. KEGG R06927; MetaNetX MNXR110652.
- H+ + NADH + Chloral hydrate → H2O + NAD + Trichloroethanol in the cytosol. Trichloroethanol:NAD+ oxidoreductase (EC 1.1.1.1), encoded by BCPNCO_17245 or BCPNCO_19285 or BCPNCO_19935. KEGG R07105; MetaNetX MNXR110813.
- H+ + NADH + Aldophosphamide ⇌ NAD + Alcophosphamide in the cytosol. alcophosphamide:NAD+ oxidoreductase (EC 1.1.1.1), encoded by BCPNCO_17245 or BCPNCO_19285 or BCPNCO_19935. KEGG R08281; MetaNetX MNXR111836.
- NAD + 2-Phenyl-1,3-propanediol monocarbamate ⇌ H+ + NADH + 3-Carbamoyl-2-phenylpropionaldehyde in the cytosol. 2-phenyl-1,3-propanediol monocarbamate:NAD+ oxidoreductase (EC 1.1.1.1), encoded by BCPNCO_17245 or BCPNCO_19285 or BCPNCO_19935. KEGG R08306; MetaNetX MNXR111858.
- NAD + 4-Hydroxy-5-phenyltetrahydro-1,3-oxazin-2-one ⇌ H+ + NADH + 5-Phenyl-1,3-oxazinane-2,4-dione in the cytosol. 4-hydroxy-5-phenyltetrahydro-1,3-oxazin-2-one:NAD+ oxidoreductase (EC 1.1.1.1), encoded by BCPNCO_17245 or BCPNCO_19285 or BCPNCO_19935. KEGG R08310; MetaNetX MNXR111862.
- NAD + trans-3-Chloro-2-propene-1-ol ⇌ H+ + NADH + 3-Chloroallyl aldehyde in the cytosol. trans-3-Chloro-2-propene-1-ol:NAD+ oxidoreductase (EC 1.1.1.1), encoded by BCPNCO_17245 or BCPNCO_19285 or BCPNCO_19935. KEGG R05233; MetaNetX MNXR109409.
- NAD + cis-3-Chloro-2-propene-1-ol ⇌ H+ + NADH + cis-3-Chloroallyl aldehyde in the cytosol. cis-3-Chloro-2-propene-1-ol:NAD+ oxidoreductase (EC 1.1.1.1), encoded by BCPNCO_17245 or BCPNCO_19285 or BCPNCO_19935. KEGG R05234; MetaNetX MNXR109410.
- NADP + (2R)-2,3-dihydroxy-3-methylbutanoate ⇌ H+ + NADPH + (2S)-2-hydroxy-2-methyl-3-oxobutanoate in the cytosol. (R)-2,3-Dihydroxy-3-methylbutanoate:NADP+ oxidoreductase (isomerizing) (EC 1.1.1.86, 1.1.1.89), encoded by BCPNCO_00510.
- TPP + (2S)-2-hydroxy-2-methyl-3-oxobutanoate ⇌ Pyruvate + 2-Hydroxyethyl-ThPP in the cytosol. (S)-2-Acetolactate pyruvate-lyase (carboxylating) (EC 2.2.1.6, 4.1.3.18), encoded by (BCPNCO_16165 or BCPNCO_18665) and BCPNCO_16195.
- H+ + 2 Pyruvate → CO2 + ALCTT in the cytosol. pyruvate:pyruvate acetaldehydetransferase (decarboxylating) (EC 2.2.1.6, 4.1.3.18), encoded by (BCPNCO_16165 or BCPNCO_18665) and BCPNCO_16195. KEGG R00006; MetaNetX MNXR106335.
- ALCTT + TPP ⇌ Pyruvate + 2-Hydroxyethyl-ThPP in the cytosol. 2-Acetolactate pyruvate-lyase (carboxylating) (EC 2.2.1.6, 4.1.3.18), encoded by (BCPNCO_16165 or BCPNCO_18665) and BCPNCO_16195. KEGG R03050; MetaNetX MNXR107912.
- H+ + Pyruvate + TPP → CO2 + 2-Hydroxyethyl-ThPP in the cytosol. pyruvate:thiamin diphosphate acetaldehydetransferase (decarboxylating) (EC 2.2.1.6, 4.1.3.18), encoded by ((BCPNCO_16165 or BCPNCO_18665) and BCPNCO_16195) or BCPNCO_19235. KEGG R00014; MetaNetX MNXR102428.
- 2-Hydroxyethyl-ThPP + 2-Oxobutyrate ⇌ TPP + 2-Aceto-2-hydroxybutanoate in the cytosol. (S)-2-Aceto-2-hydroxybutanoate pyruvate-lyase (carboxylating) (EC 2.2.1.6, 4.1.3.18), encoded by (BCPNCO_16165 or BCPNCO_18665) and BCPNCO_16195.
- 2-Aceto-2-hydroxybutanoate ⇌ (R)-3-Hydroxy-3-methyl-2-oxopentanoate in the cytosol. (S)-2-Aceto-2-hydroxybutanoate:NADP+ oxidoreductase (isomerizing) (EC 1.1.1.86, 1.1.1.89), encoded by BCPNCO_00510.
- NADP + 2,3-Dihydroxy-3-methylvalerate ⇌ H+ + NADPH + (R)-3-Hydroxy-3-methyl-2-oxopentanoate in the cytosol. (R)-2,3-Dihydroxy-3-methylpentanoate:NADP+ oxidoreductase (isomerizing) (EC 1.1.1.86, 1.1.1.89), encoded by BCPNCO_00510.
- H+ + NADPH + 2-Aceto-2-hydroxybutanoate ⇌ NADP + 2,3-Dihydroxy-3-methylvalerate in the cytosol. ketol-acid reductoisomerase (2-Acetolactate) (EC 1.1.1.86, 1.1.1.89), encoded by BCPNCO_00510.
- 2,3-Dihydroxy-3-methylvalerate → H2O + 3MOP in the cytosol. (R)-2,3-Dihydroxy-3-methylpentanoate hydro-lyase (EC 4.2.1.9), encoded by BCPNCO_16170 or BCPNCO_18425.
- H+ + 3MOP → CO2 + 2-Methylbutanal in the cytosol. (3S)-3-Methyl-2-oxopentanoate carboxy-lyase (EC 4.1.1.72), encoded by BCPNCO_19235. KEGG R03894; MetaNetX MNXR94925.
- 2,3-Dihydroxy-3-methylvalerate → H2O + (R)-2-Oxo-3-methylpentanoate in the cytosol. dihydroxy-acid dehydratase (2,3-dihydroxy-3-methylpentanoate) (EC 4.2.1.9), encoded by BCPNCO_16170 or BCPNCO_18425.
- H+ + Pyruvate + 2-Oxobutyrate → CO2 + 2-Aceto-2-hydroxybutanoate in the cytosol. pyruvate:2-oxobutanoate acetaldehydetransferase (decarboxylating) (EC 2.2.1.6, 4.1.3.18), encoded by (BCPNCO_16165 or BCPNCO_18665) and BCPNCO_16195.
- H+ + 2 Pyruvate → CO2 + (2S)-2-hydroxy-2-methyl-3-oxobutanoate in the cytosol. pyruvate:pyruvate acetaldehydetransferase (decarboxylating) (EC 2.2.1.6, 4.1.3.18), encoded by (BCPNCO_16165 or BCPNCO_18665) and BCPNCO_16195.
- (2S)-2-hydroxy-2-methyl-3-oxobutanoate ⇌ 2-Oxo-3-hydroxyisovalerate in the cytosol. (S)-2-Acetolactate methylmutase (EC 1.1.1.86, 1.1.1.89), encoded by BCPNCO_00510.
- NADP + 2,3-Dihydroxy-isovalerate ⇌ H+ + NADPH + 2-Oxo-3-hydroxyisovalerate in the cytosol. (R)-2,3-Dihydroxy-3-methylbutanoate:NADP+ oxidoreductase (isomerizing) (EC 1.1.1.86, 1.1.1.89), encoded by BCPNCO_00510.
- H+ + ALCTT + NADPH → NADP + 2,3-Dihydroxy-isovalerate in the cytosol. 2,3-Dihydroxy-3-methylbutanoate:NADP+ oxidoreductase (isomerizing) (EC 1.1.1.86, 1.1.1.89), encoded by BCPNCO_00510. KEGG R03051; MetaNetX MNXR107913.
- 2,3-Dihydroxy-isovalerate → H2O + 3-Methyl-2-oxobutanoate in the cytosol. 2,3-Dihydroxy-3-methylbutanoate hydro-lyase (EC 4.2.1.9), encoded by BCPNCO_16170 or BCPNCO_18425. KEGG R01209; MetaNetX MNXR106867.
- (2R)-2,3-dihydroxy-3-methylbutanoate → H2O + 3-Methyl-2-oxobutanoate in the cytosol. (R)-2,3-Dihydroxy-3-methylbutanoate hydro-lyase (EC 4.2.1.9), encoded by BCPNCO_16170 or BCPNCO_18425.

Genes: BCPNCO_16165, BCPNCO_18665, BCPNCO_16195, BCPNCO_19235, BCPNCO_17245, BCPNCO_19285, BCPNCO_19935, BCPNCO_10105, BCPNCO_16170, BCPNCO_18425, BCPNCO_17050, BCPNCO_16855, BCPNCO_16860, BCPNCO_19415, BCPNCO_00510